Microbial metabolism in diverse environments - Pseudomonas aeruginosa LESB58 (part 2 of 3)
KEGG pathway pag01120
Organism: Pseudomonas aeruginosa LESB58 (Prokaryotes > Bacteria > other Gammaproteobacteria > Pseudomonas)
Derived from the reference map by orthology, which does not show that the pathway is active here.

[Further reactions]
Acetyl-CoA <=> Malonyl-CoA. ATP + Acetyl-CoA + HCO3- <=> ADP + Orthophosphate + Malonyl-CoA (R00742, EC 6.4.1.2). Catalysed by acetyl-CoA carboxylase, biotin carboxylase subunit: PLES_04901, accC (PLES_52331); acetyl-CoA carboxylase carboxyl transferase subunit alpha: accA (PLES_13961); acetyl-CoA carboxylase carboxyl transferase subunit beta: accD (PLES_19481); acetyl-CoA carboxylase biotin carboxyl carrier protein: PLES_04891, accB (PLES_52321).
3-Hydroxypropionyl-CoA <=> Propenoyl-CoA. 3-Hydroxypropionyl-CoA <=> Propenoyl-CoA + H2O (R03045, EC 4.2.1.17). Catalysed by enoyl-CoA hydratase: PLES_14431, PLES_36971; 3-hydroxyacyl-CoA dehydrogenase / enoyl-CoA hydratase / 3-hydroxybutyryl-CoA epimerase: PLES_35921; 3-hydroxyacyl-CoA dehydrogenase / enoyl-CoA hydratase / 3-hydroxybutyryl-CoA epimerase / enoyl-CoA isomerase: faoA.
Propenoyl-CoA <=> Propanoyl-CoA. Propanoyl-CoA + NADP+ <=> Propenoyl-CoA + NADPH + H+ (R00919, EC 1.3.1.-). Catalysed by acrylyl-CoA reductase (NADPH): PLES_34941.
(R)-3-Hydroxybutanoyl-CoA <=> Crotonoyl-CoA. (R)-3-Hydroxybutanoyl-CoA <=> Crotonoyl-CoA + H2O (R03027, EC 4.2.1.55). Catalysed by 3-hydroxybutyryl-CoA dehydratase: phaJ1 (PLES_17641).
Oxaloacetate + Acetyl-CoA <=> Citrate. Citrate + CoA <=> Acetyl-CoA + H2O + Oxaloacetate (R00351, EC 2.3.3.1, 2.3.3.5). Catalysed by citrate synthase: gltA (PLES_37471); 2-methylcitrate synthase: prpC.
Isocitrate <=> Oxalosuccinate. Isocitrate + NADP+ <=> Oxalosuccinate + NADPH + H+ (R01899, EC 1.1.1.42). Catalysed by isocitrate dehydrogenase: idh, icd.
Oxalosuccinate <=> 2-Oxoglutarate. Oxalosuccinate <=> 2-Oxoglutarate + CO2 (R00268, EC 1.1.1.42). Catalysed by isocitrate dehydrogenase: idh, icd.
2-Oxoglutarate <=> L-Glutamate. L-Glutamate + NADP+ + H2O <=> 2-Oxoglutarate + Ammonia + NADPH + H+ (R00248, EC 1.4.1.13, 1.4.1.4). Catalysed by glutamate dehydrogenase (NADP+): gdhA (PLES_49711); glutamate synthase (NADPH) large chain: gltB (PLES_54261); glutamate synthase (NADPH) small chain: gltD (PLES_54251).
Delta1-Piperideine-2-carboxylate <=> L-Pipecolate. L-Pipecolate + NADP+ <=> Delta1-Piperideine-2-carboxylate + NADPH + H+ (R02203, EC 1.5.1.21). Catalysed by delta1-piperideine-2-carboxylate reductase: PLES_40601.
L-Pipecolate <=> (S)-2,3,4,5-Tetrahydropyridine-2-carboxylate. (S)-2,3,4,5-Tetrahydropyridine-2-carboxylate <=> L-Pipecolate (R08414). Catalysed by L-pipecolate oxidase: PLES_42951.
L-2-Aminoadipate 6-semialdehyde <=> L-2-Aminoadipate (R13037). Catalysed by L-aminoadipate-semialdehyde dehydrogenase: PLES_42961.
2-(1,2-Epoxy-1,2-dihydrophenyl)acetyl-CoA <=> 2-Oxepin-2(3H)-ylideneacetyl-CoA (R09837, EC 5.3.3.18). Catalysed by 2-(1,2-epoxy-1,2-dihydrophenyl)acetyl-CoA isomerase: PLES_53681.
3-Oxo-5,6-dehydrosuberyl-CoA <=> 5-Carboxy-2-pentenoyl-CoA. 3-Oxo-5,6-dehydrosuberyl-CoA + CoA <=> 5-Carboxy-2-pentenoyl-CoA + Acetyl-CoA (R09839, EC 2.3.1.223). Catalysed by 2-(1,2-epoxy-1,2-dihydrophenyl)acetyl-CoA isomerase: PLES_53681.
5-Carboxy-2-pentenoyl-CoA <=> (3S)-3-Hydroxyadipyl-CoA. 5-Carboxy-2-pentenoyl-CoA + H2O <=> (3S)-3-Hydroxyadipyl-CoA (R06942, EC 4.2.1.17). Catalysed by enoyl-CoA hydratase: PLES_14431, PLES_36971; 3-hydroxyacyl-CoA dehydrogenase / enoyl-CoA hydratase / 3-hydroxybutyryl-CoA epimerase: PLES_35921; 3-hydroxyacyl-CoA dehydrogenase / enoyl-CoA hydratase / 3-hydroxybutyryl-CoA epimerase / enoyl-CoA isomerase: faoA.
(3S)-3-Hydroxyadipyl-CoA <=> 3-Oxoadipyl-CoA. (3S)-3-Hydroxyadipyl-CoA + NAD+ <=> 3-Oxoadipyl-CoA + NADH + H+ (R06941, EC 1.1.1.157, 1.1.1.35). Catalysed by 3-hydroxybutyryl-CoA dehydrogenase: PLES_14441; 3-hydroxyacyl-CoA dehydrogenase / enoyl-CoA hydratase / 3-hydroxybutyryl-CoA epimerase: PLES_35921; 3-hydroxyacyl-CoA dehydrogenase / enoyl-CoA hydratase / 3-hydroxybutyryl-CoA epimerase / enoyl-CoA isomerase: faoA.
3-Oxoadipyl-CoA <=> Succinyl-CoA. Succinyl-CoA + Acetyl-CoA <=> CoA + 3-Oxoadipyl-CoA (R00829, EC 2.3.1.16, 2.3.1.174). Catalysed by acetyl-CoA acyltransferase: PLES_16061, foaB, PLES_21231; 3-oxoadipyl-CoA thiolase: pcaF (PLES_02251).
Acetate <=> Acetyl-CoA. ATP + Acetate + CoA <=> AMP + Diphosphate + Acetyl-CoA (R00235, EC 6.2.1.1). Catalysed by acetyl-CoA synthetase: PLES_27391, acsA (PLES_44291), acsB (PLES_51181).
10-Formyltetrahydrofolate <=> 5,10-Methenyltetrahydrofolate. 5,10-Methenyltetrahydrofolate + H2O <=> 10-Formyltetrahydrofolate + H+ (R01655, EC 3.5.4.9). Catalysed by methylenetetrahydrofolate dehydrogenase (NADP+) / methenyltetrahydrofolate cyclohydrolase: folD (PLES_35331).
5,10-Methenyltetrahydrofolate <=> 5,10-Methylenetetrahydrofolate. 5,10-Methylenetetrahydrofolate + NADP+ <=> 5,10-Methenyltetrahydrofolate + NADPH (R01220, EC 1.5.1.5). Catalysed by methylenetetrahydrofolate dehydrogenase (NADP+) / methenyltetrahydrofolate cyclohydrolase: folD.
5,10-Methylenetetrahydrofolate <=> 5-Methyltetrahydrofolate. 5-Methyltetrahydrofolate + NAD+ <=> 5,10-Methylenetetrahydrofolate + NADH + H+ (R07168, EC 1.5.1.54). Catalysed by methylenetetrahydrofolate reductase (NADH): metF (PLES_04281).
5-Aminopentanal <=> 5-Aminopentanoate. 5-Aminopentanal + NAD+ + H2O <=> 5-Aminopentanoate + NADH + H+ (R12215, EC 1.2.1.19). Catalysed by aminobutyraldehyde dehydrogenase: PLES_30941.
Nicotinate <=> 6-Hydroxynicotinate. Nicotinate + H2O + 2 Ferricytochrome <=> 6-Hydroxynicotinate + 2 Ferrocytochrome + 2 H+ (R09473, EC 1.17.2.1). Catalysed by nicotinate dehydrogenase subunit A: PLES_37251; nicotinate dehydrogenase subunit B: PLES_37261.
p-Cumate <=> cis-2,3-Dihydroxy-2,3-dihydro-p-cumate. p-Cumate + Oxygen + NADH + H+ <=> cis-2,3-Dihydroxy-2,3-dihydro-p-cumate + NAD+ (R05247, EC 1.14.12.25). Catalysed by p-cumate 2,3-dioxygenase subunit alpha: PLES_32381; p-cumate 2,3-dioxygenase subunit beta: PLES_32361.
3-Oxopropanoate <=> Acetyl-CoA. 3-Oxopropanoate + CoA + NAD+ <=> Acetyl-CoA + CO2 + NADH + H+ (R00705, EC 1.2.1.18, 1.2.1.27). Catalysed by malonate-semialdehyde dehydrogenase (acetylating) / methylmalonate-semialdehyde dehydrogenase: PLES_01311, mmsA (PLES_14631), PLES_45961.
3-Oxopropanoate <=> Acetyl-CoA. 3-Oxopropanoate + CoA + NADP+ <=> Acetyl-CoA + CO2 + NADPH + H+ (R00706, EC 1.2.1.18). Catalysed by malonate-semialdehyde dehydrogenase (acetylating) / methylmalonate-semialdehyde dehydrogenase: PLES_01311, mmsA, PLES_45961.
Oxaloacetate <=> Phosphoenolpyruvate. ATP + Oxaloacetate <=> ADP + Phosphoenolpyruvate + CO2 (R00341, EC 4.1.1.49). Catalysed by phosphoenolpyruvate carboxykinase (ATP): pckA (PLES_55861).
(S)-Malate <=> Pyruvate + CO2. (S)-Malate + NADP+ <=> Pyruvate + CO2 + NADPH + H+ (R00216, EC 1.1.1.40). Catalysed by malate dehydrogenase (oxaloacetate-decarboxylating)(NADP+): PLES_54361.
Nitrate <=> Nitrite. Nitrate + Hydroquinone <=> Nitrite + Quinone + H2O (R09497, EC 1.7.5.1). Catalysed by nitrate reductase / nitrite oxidoreductase, alpha subunit: narG; nitrate reductase / nitrite oxidoreductase, beta subunit: narH; nitrate reductase gamma subunit: narI.
Thiosulfate <=> Tetrathionate. 2 Thiosulfate + 2 Ferricytochrome c <=> Tetrathionate + 2 Ferrocytochrome c (R00029, EC 1.8.2.2). Catalysed by thiosulfate dehydrogenase: PLES_28151, PLES_49541.
Acetaldehyde <=> Acetate. Acetaldehyde + NAD+ + H2O <=> Acetate + NADH + H+ (R00710, EC 1.2.1.3). Catalysed by aldehyde dehydrogenase (NAD+): PLES_52851; alcohol / (R,R)-butanediol / aldehyde dehydrogenase: PLES_32081.
Acetate <=> Acetyl-CoA. ATP + Acetate + CoA <=> ADP + Acetyl-CoA + Orthophosphate (R00229, EC 6.2.1.13). Catalysed by acetate---CoA ligase (ADP-forming): pauA (PLES_43081), PLES_53661.
Acetaldehyde <=> Acetate. Acetaldehyde + NADP+ + H2O <=> Acetate + NADPH + H+ (R00711, EC 1.2.1.-). Catalysed by aldehyde dehydrogenase: PLES_09541, PLES_33381.
Glycolate <=> Glyoxylate. Glycolate + NADP+ <=> Glyoxylate + NADPH + H+ (R00465, EC 1.1.1.79). Catalysed by glyoxylate/hydroxypyruvate/2-ketogluconate reductase: PLES_10811.
Glycolate <=> Glyoxylate. Glycolate + Oxygen <=> Glyoxylate + Hydrogen peroxide (R00475, EC 1.1.3.15). Catalysed by glycolate dehydrogenase FAD-linked subunit: glcD (PLES_57501); glycolate dehydrogenase FAD-binding subunit: glcE (PLES_57491); glycolate dehydrogenase iron-sulfur subunit: glcF (PLES_57481).
Glycolate <=> Glyoxylate. Glycolate + Acceptor <=> Glyoxylate + Reduced acceptor (R00476, EC 1.1.99.14). Catalysed by glycolate dehydrogenase FAD-linked subunit: glcD; glycolate dehydrogenase FAD-binding subunit: glcE; glycolate dehydrogenase iron-sulfur subunit: glcF.
Glycolate <=> Glyoxylate. Glycolate + NAD+ <=> Glyoxylate + NADH + H+ (R00717, EC 1.1.1.29). Catalysed by glycerate dehydrogenase: hprA.
Succinate <=> Succinyl-CoA. Succinyl-CoA + Acetate <=> Acetyl-CoA + Succinate (R10343, EC 2.8.3.18). Catalysed by succinyl-CoA:acetate CoA-transferase: PLES_58401.
Fumarate + Acetoacetate <=> 4-Fumarylacetoacetate. Acetoacetate + Fumarate <=> 4-Fumarylacetoacetate + H2O (R01364, EC 3.7.1.2). Catalysed by fumarylacetoacetase: fahA (PLES_33151).
(S)-Malate <=> Glyoxylate. (S)-Malate + CoA <=> Acetyl-CoA + H2O + Glyoxylate (R00472, EC 2.3.3.9). Catalysed by malate synthase: glcB (PLES_04781).
Pyruvate <=> Phosphoenolpyruvate. ATP + Pyruvate <=> ADP + Phosphoenolpyruvate (R00200, EC 2.7.1.40). Catalysed by pyruvate kinase: pykF (PLES_39141), pykA (PLES_47071).
Phosphonoacetaldehyde <=> Acetaldehyde. Phosphonoacetaldehyde + H2O <=> Acetaldehyde + Orthophosphate (R00747, EC 3.11.1.1). Catalysed by phosphonoacetaldehyde hydrolase: phnX (PLES_38711).
Pyruvate <=> Acetyl-CoA. Pyruvate + CoA + NAD+ <=> Acetyl-CoA + CO2 + NADH + H+ (R00209, EC 1.2.1.104). Catalysed by pyruvate dehydrogenase E1 component: aceE (PLES_54041); dihydrolipoyl dehydrogenase: PLES_26171, lpdV (PLES_30541), lpdG (PLES_37401), lpd3 (PLES_52141); pyruvate dehydrogenase E2 component (dihydrolipoyllysine-residue acetyltransferase): PLES_07751, aceF (PLES_54051).
Pyruvate + Succinate semialdehyde <=> 2,4-Dihydroxyhept-2-enedioate. Succinate semialdehyde + Pyruvate <=> 2,4-Dihydroxyhept-2-enedioate (R01647, EC 4.1.2.52). Catalysed by 4-hydroxy-2-oxoheptanedioate aldolase: PLES_08431.
Succinate semialdehyde <=> Succinate. Succinate semialdehyde + NAD+ + H2O <=> Succinate + NADH + H+ (R00713, EC 1.2.1.16). Catalysed by succinate-semialdehyde dehydrogenase / glutarate-semialdehyde dehydrogenase: gabD.
Succinate semialdehyde <=> Succinate. Succinate semialdehyde + NADP+ + H2O <=> Succinate + NADPH + H+ (R00714, EC 1.2.1.16, 1.2.1.79). Catalysed by succinate-semialdehyde dehydrogenase / glutarate-semialdehyde dehydrogenase: gabD.
(S)-3-Hydroxybutanoyl-CoA <=> Acetoacetyl-CoA. (S)-3-Hydroxybutanoyl-CoA + NADP+ <=> Acetoacetyl-CoA + NADPH + H+ (R01976, EC 1.1.1.157). Catalysed by 3-hydroxybutyryl-CoA dehydrogenase: PLES_14441.
4-Methylcatechol <=> 3-Methyl-cis,cis-hexadienedioate. 4-Methylcatechol + Oxygen <=> 3-Methyl-cis,cis-hexadienedioate (R05299, EC 1.13.11.1). Catalysed by catechol 1,2-dioxygenase: catA.
3-Methyl-cis,cis-hexadienedioate <=> 3-Methylmuconolactone (R09229, EC 5.5.1.1). Catalysed by muconate cycloisomerase: catB.
Adipyl-CoA <=> 5-Carboxy-2-pentenoyl-CoA. Adipyl-CoA + FAD <=> 5-Carboxy-2-pentenoyl-CoA + FADH2 (R06943, EC 1.3.99.-). Catalysed by acyl-CoA dehydrogenase: PLES_36951.
L-Glutamate <=> L-Glutamine. 2 L-Glutamate + NADP+ <=> L-Glutamine + 2-Oxoglutarate + NADPH + H+ (R00114, EC 1.4.1.13). Catalysed by glutamate synthase (NADPH) large chain: gltB; glutamate synthase (NADPH) small chain: gltD.
L-Glutamate <=> 2-Oxoglutarate. L-Glutamate + NAD+ + H2O <=> 2-Oxoglutarate + Ammonia + NADH + H+ (R00243, EC 1.4.1.2). Catalysed by glutamate dehydrogenase: gdhB (PLES_19921).
2-Oxoglutarate <=> Succinyl-CoA. 2-Oxoglutarate + CoA + NAD+ <=> Succinyl-CoA + CO2 + NADH + H+ (R08549, EC 1.2.1.105). Catalysed by 2-oxoglutarate dehydrogenase E1 component: sucA (PLES_37421); dihydrolipoyl dehydrogenase: PLES_26171, lpdV, lpdG, lpd3; 2-oxoglutarate dehydrogenase E2 component (dihydrolipoamide succinyltransferase): sucB (PLES_37411).
4-Aminobutanoate <=> Succinate semialdehyde. 4-Aminobutanoate + 2-Oxoglutarate <=> Succinate semialdehyde + L-Glutamate (R01648, EC 2.6.1.19). Catalysed by 5-aminovalerate/4-aminobutyrate aminotransferase: gabT.
L-Glutamate <=> L-Glutamyl-tRNA(Glu). tRNA(Glu) + L-Glutamate + ATP <=> L-Glutamyl-tRNA(Glu) + Diphosphate + AMP (R05578, EC 6.1.1.17). Catalysed by glutamyl-tRNA synthetase: gltX (PLES_19251).
L-Glutamyl-tRNA(Glu) <=> (S)-4-Amino-5-oxopentanoate. L-Glutamyl-tRNA(Glu) + NADPH + H+ <=> (S)-4-Amino-5-oxopentanoate + tRNA(Glu) + NADP+ (R04109, EC 1.2.1.70). Catalysed by glutamyl-tRNA reductase: hemA (PLES_50521).
(S)-4-Amino-5-oxopentanoate <=> 5-Aminolevulinate. 5-Aminolevulinate <=> (S)-4-Amino-5-oxopentanoate (R02272, EC 5.4.3.8). Catalysed by glutamate-1-semialdehyde 2,1-aminomutase: PLES_08881, hemL (PLES_09981), PLES_59191.
5-Aminolevulinate <=> Porphobilinogen. 2 5-Aminolevulinate <=> Porphobilinogen + 2 H2O (R00036, EC 4.2.1.24). Catalysed by porphobilinogen synthase: hemB (PLES_56371).
Porphobilinogen <=> Hydroxymethylbilane. 4 Porphobilinogen + H2O <=> Hydroxymethylbilane + 4 Ammonia (R00084, EC 2.5.1.61). Catalysed by hydroxymethylbilane synthase: hemC (PLES_56541).
Hydroxymethylbilane <=> Uroporphyrinogen III. Hydroxymethylbilane <=> Uroporphyrinogen III + H2O (R03165, EC 4.2.1.75). Catalysed by uroporphyrinogen-III synthase: hemD (PLES_56531).
Uroporphyrinogen III <=> Precorrin 2. 2 S-Adenosyl-L-methionine + Uroporphyrinogen III <=> 2 S-Adenosyl-L-homocysteine + Precorrin 2 (R03194, EC 2.1.1.107). Catalysed by uroporphyrin-III C-methyltransferase / precorrin-2 dehydrogenase / sirohydrochlorin ferrochelatase: cysG (PLES_24941); uroporphyrin-III C-methyltransferase: PLES_05071, cobA (PLES_35511); uroporphyrin-III C-methyltransferase: PLES_56521.
Precorrin 2 <=> Sirohydrochlorin. Precorrin 2 + NAD+ <=> Sirohydrochlorin + NADH + H+ (R03947, EC 1.3.1.76). Catalysed by uroporphyrin-III C-methyltransferase / precorrin-2 dehydrogenase / sirohydrochlorin ferrochelatase: cysG.
Isocitrate <=> Glyoxylate. Isocitrate <=> Succinate + Glyoxylate (R00479, EC 4.1.3.1). Catalysed by isocitrate/methylisocitrate lyase: aceA.
3-Phospho-D-glycerate <=> 3-Phosphonooxypyruvate. 3-Phospho-D-glycerate + NAD+ <=> 3-Phosphonooxypyruvate + NADH + H+ (R01513, EC 1.1.1.95). Catalysed by D-3-phosphoglycerate dehydrogenase / 2-oxoglutarate reductase: serA (PLES_03121).
D-Glyceraldehyde 3-phosphate <=> 3-Phospho-D-glycerate. D-Glyceraldehyde 3-phosphate + NADP+ + H2O <=> 3-Phospho-D-glycerate + NADPH + H+ (R01058, EC 1.2.1.9). Catalysed by glyceraldehyde-3-phosphate dehydrogenase (NADP+): PLES_29811.
D-Ribose 5-phosphate <=> 5-Phospho-alpha-D-ribose 1-diphosphate. ATP + D-Ribose 5-phosphate <=> AMP + 5-Phospho-alpha-D-ribose 1-diphosphate (R01049, EC 2.7.6.1). Catalysed by ribose-phosphate pyrophosphokinase: prs (PLES_50561).
L-Serine <=> O-Acetyl-L-serine. L-Serine + Acetyl-CoA <=> O-Acetyl-L-serine + CoA (R00586, EC 2.3.1.30). Catalysed by serine O-acetyltransferase: cysE (PLES_11581).
Hydrogen sulfide + O-Acetyl-L-serine <=> Acetate + L-Cysteine. O-Acetyl-L-serine + Hydrogen sulfide <=> L-Cysteine + Acetate (R00897, EC 2.5.1.47). Catalysed by cysteine synthase: cysK (PLES_23951), PLES_42611.
L-Serine <=> 5,10-Methylenetetrahydromethanopterin. L-Serine + 5,6,7,8-Tetrahydromethanopterin <=> 5,10-Methylenetetrahydromethanopterin + Glycine + H2O (R09099, EC 2.1.2.1). Catalysed by glycine hydroxymethyltransferase: glyA2, glyA3, glyA1.
2-Phospho-D-glycerate <=> 3-Phospho-D-glycerate (R01518, EC 5.4.2.12). Catalysed by 2,3-bisphosphoglycerate-independent phosphoglycerate mutase: pgm (PLES_55211).
6-Phospho-D-gluconate <=> 6-Phospho-2-dehydro-D-gluconate. 6-Phospho-D-gluconate + NAD+ <=> 6-Phospho-2-dehydro-D-gluconate + NADH + H+ (R02032, EC 1.1.1.43). Catalysed by phosphogluconate 2-dehydrogenase: PLES_30411.
6-Phospho-D-gluconate <=> 6-Phospho-2-dehydro-D-gluconate. 6-Phospho-D-gluconate + NADP+ <=> 6-Phospho-2-dehydro-D-gluconate + NADPH + H+ (R02034, EC 1.1.1.43). Catalysed by phosphogluconate 2-dehydrogenase: PLES_30411.
alpha-D-Glucose 6-phosphate <=> beta-D-Fructose 6-phosphate (R02740, EC 5.3.1.9). Catalysed by glucose-6-phosphate isomerase: pgi.
Toluate <=> cis-1,2-Dihydroxy-4-methylcyclohexa-3,5-diene-1-carboxylate. Toluate + Oxygen + NADPH + H+ <=> cis-1,2-Dihydroxy-4-methylcyclohexa-3,5-diene-1-carboxylate + NADP+ (R05291, EC 1.14.12.-). Catalysed by benzoate/toluate 1,2-dioxygenase subunit alpha: xylX; benzoate/toluate 1,2-dioxygenase subunit beta: xylY; benzoate/toluate 1,2-dioxygenase reductase component: xylZ.
cis-1,2-Dihydroxy-4-methylcyclohexa-3,5-diene-1-carboxylate <=> 4-Methylcatechol. cis-1,2-Dihydroxy-4-methylcyclohexa-3,5-diene-1-carboxylate + NADP+ <=> 4-Methylcatechol + CO2 + NADPH + H+ (R05293, EC 1.3.1.67). Catalysed by dihydroxycyclohexadiene carboxylate dehydrogenase: xylL.
Homogentisate <=> 4-Maleylacetoacetate. Homogentisate + Oxygen <=> 4-Maleylacetoacetate (R02519, EC 1.13.11.5). Catalysed by homogentisate 1,2-dioxygenase: hmgA (PLES_33141).
4-Maleylacetoacetate <=> 4-Fumarylacetoacetate (R03181, EC 5.2.1.2). Catalysed by maleylacetoacetate isomerase: PLES_28231, maiA (PLES_33161).
2,5-Dihydroxybenzoate <=> Maleylpyruvate. 2,5-Dihydroxybenzoate + Oxygen <=> Maleylpyruvate (R02656, EC 1.13.11.4). Catalysed by gentisate 1,2-dioxygenase: gtdA (PLES_28261).
3-Fumarylpyruvate <=> Fumarate + Pyruvate. 3-Fumarylpyruvate + H2O <=> Fumarate + Pyruvate (R01085, EC 3.7.1.20). Catalysed by fumarylpyruvate hydrolase: PLES_28251.
4-Hydroxybenzoate <=> Phenol. 4-Hydroxybenzoate <=> Phenol + CO2 (R01238, EC 4.1.1.61). Catalysed by flavin prenyltransferase: PLES_09571.
3,4-Dihydroxybenzoate <=> 3-Carboxy-cis,cis-muconate. 3,4-Dihydroxybenzoate + Oxygen <=> 3-Carboxy-cis,cis-muconate (R01631, EC 1.13.11.3). Catalysed by protocatechuate 3,4-dioxygenase, alpha subunit: pcaG (PLES_01551); protocatechuate 3,4-dioxygenase, beta subunit: pcaH (PLES_01541).
Formate <=> CO2. Formate + NAD+ <=> H+ + CO2 + NADH (R00519, EC 1.17.1.9). Catalysed by formate dehydrogenase major subunit: fdnG (PLES_51961), PLES_51971; formate dehydrogenase iron-sulfur subunit: fdnH (PLES_51951); formate dehydrogenase subunit gamma: fdnI (PLES_51941).
4-Hydroxybenzoate <=> 3,4-Dihydroxybenzoate. 4-Hydroxybenzoate + Oxygen + NADPH + H+ <=> 3,4-Dihydroxybenzoate + NADP+ + H2O (R01298, EC 1.14.13.2). Catalysed by p-hydroxybenzoate 3-monooxygenase: pobA (PLES_02441).
4-Hydroxybenzoate <=> 4-Hydroxybenzoyl-CoA. 4-Hydroxybenzoyl-CoA + H2O <=> 4-Hydroxybenzoate + CoA (R01301, EC 3.1.2.23). Catalysed by 4-hydroxybenzoyl-CoA thioesterase: PLES_43461.
Benzoate <=> (1R,6S)-1,6-Dihydroxycyclohexa-2,4-diene-1-carboxylate. Benzoate + NADPH + H+ + Oxygen <=> (1R,6S)-1,6-Dihydroxycyclohexa-2,4-diene-1-carboxylate + NADP+ (R05622, EC 1.14.12.10). Catalysed by benzoate/toluate 1,2-dioxygenase subunit alpha: xylX; benzoate/toluate 1,2-dioxygenase subunit beta: xylY; benzoate/toluate 1,2-dioxygenase reductase component: xylZ.
Formaldehyde <=> Formate. Formaldehyde + NAD+ + H2O <=> Formate + NADH + H+ (R00604, EC 1.2.1.46). Catalysed by glutathione-independent formaldehyde dehydrogenase: fdhA (PLES_58161).
S-(Hydroxymethyl)glutathione <=> S-Formylglutathione. S-(Hydroxymethyl)glutathione + NAD+ <=> S-Formylglutathione + NADH + H+ (R06983, EC 1.1.1.284). Catalysed by S-(hydroxymethyl)glutathione dehydrogenase / alcohol dehydrogenase: adhC (PLES_14061).
S-Formylglutathione <=> Formate. S-Formylglutathione + H2O <=> Formate + Glutathione (R00527, EC 3.1.2.12). Catalysed by S-formylglutathione hydrolase: PLES_14071.
D-Gluconic acid <=> 6-Phospho-D-gluconate. ATP + D-Gluconic acid <=> ADP + 6-Phospho-D-gluconate (R01737, EC 2.7.1.12). Catalysed by gluconokinase: PLES_29841.
D-Gluconic acid <=> 2-Keto-D-gluconic acid. D-Gluconic acid + NADP+ <=> 2-Keto-D-gluconic acid + NADPH + H+ (R01739, EC 1.1.1.215). Catalysed by glyoxylate/hydroxypyruvate/2-ketogluconate reductase: PLES_10811.
2-Keto-D-gluconic acid <=> 6-Phospho-2-dehydro-D-gluconate. ATP + 2-Keto-D-gluconic acid <=> ADP + 6-Phospho-2-dehydro-D-gluconate (R02658, EC 2.7.1.13). Catalysed by dehydrogluconokinase: PLES_30431.
D-Gluconic acid <=> 2-Keto-D-gluconic acid. D-Gluconic acid + FAD <=> 2-Keto-D-gluconic acid + FADH2 (R01741, EC 1.1.99.3). Catalysed by gluconate 2-dehydrogenase alpha chain: PLES_30391; gluconate 2-dehydrogenase gamma chain: PLES_30401; gluconate 2-dehydrogenase (acceptor) , cytochrome c subunit: PLES_30381.
2-Dehydro-3-deoxy-D-gluconate <=> (4S)-4,6-Dihydroxy-2,5-dioxohexanoate. 2-Dehydro-3-deoxy-D-gluconate + NAD+ <=> (4S)-4,6-Dihydroxy-2,5-dioxohexanoate + NADH + H+ (R01542, EC 1.1.1.127). Catalysed by 2-dehydro-3-deoxy-D-gluconate 5-dehydrogenase: PLES_30761.
L-Aspartate 4-semialdehyde <=> (2S,4S)-4-Hydroxy-2,3,4,5-tetrahydrodipicolinate. L-Aspartate 4-semialdehyde + Pyruvate <=> (2S,4S)-4-Hydroxy-2,3,4,5-tetrahydrodipicolinate + H2O (R10147, EC 4.3.3.7). Catalysed by 4-hydroxy-tetrahydrodipicolinate synthase: PLES_02201, PLES_07391, PLES_34361, dapA (PLES_43151).
2-Oxohept-3-enedioate <=> 2,4-Dihydroxyhept-2-enedioate. 2-Oxohept-3-enedioate + H2O <=> 2,4-Dihydroxyhept-2-enedioate (R04132, EC 4.2.1.-). Catalysed by 2-oxo-hept-3-ene-1,7-dioate hydratase: hpcG (PLES_08441).
3-Hydroxypimeloyl-CoA <=> 3-Oxopimeloyl-CoA. 3-Hydroxypimeloyl-CoA + NAD+ <=> 3-Oxopimeloyl-CoA + NADH + H+ (R05305, EC 1.1.1.35). Catalysed by 3-hydroxyacyl-CoA dehydrogenase / enoyl-CoA hydratase / 3-hydroxybutyryl-CoA epimerase: PLES_35921; 3-hydroxyacyl-CoA dehydrogenase / enoyl-CoA hydratase / 3-hydroxybutyryl-CoA epimerase / enoyl-CoA isomerase: faoA.
3-Oxopimeloyl-CoA <=> Glutaryl-CoA. 3-Oxopimeloyl-CoA + CoA <=> Glutaryl-CoA + Acetyl-CoA (R05586, EC 2.3.1.16). Catalysed by acetyl-CoA acyltransferase: PLES_16061, foaB, PLES_21231.
Xanthine <=> Urate. Xanthine + NAD+ + H2O <=> Urate + NADH + H+ (R02103, EC 1.17.1.4). Catalysed by xanthine dehydrogenase YagR molybdenum-binding subunit: PLES_33901; xanthine dehydrogenase YagS FAD-binding subunit: PLES_33911; xanthine dehydrogenase small subunit: xdhA (PLES_38041); xanthine dehydrogenase large subunit: xdhB (PLES_38051); xanthine dehydrogenase YagT iron-sulfur-binding subunit: PLES_33921.
5-Hydroxyisourate <=> 5-Hydroxy-2-oxo-4-ureido-2,5-dihydro-1H-imidazole-5-carboxylate. 5-Hydroxyisourate + H2O <=> 5-Hydroxy-2-oxo-4-ureido-2,5-dihydro-1H-imidazole-5-carboxylate (R06601, EC 3.5.2.17). Catalysed by 5-hydroxyisourate hydrolase: PLES_38921.
(S)-Allantoin <=> Allantoate. (S)-Allantoin + H2O <=> Allantoate (R02425, EC 3.5.2.5). Catalysed by allantoinase: PLES_38931.
Allantoate <=> (S)-Ureidoglycolate + Urea. Allantoate + H2O <=> (S)-Ureidoglycolate + Urea (R02422, EC 3.5.3.4). Catalysed by allantoicase: alc (PLES_38951).
Urea <=> HCO3- + Ammonia. Urea + 2 H2O <=> HCO3- + 2 Ammonia (R13420, EC 3.5.1.5). Catalysed by urease subunit alpha: ureC (PLES_52541); urease subunit beta: ureB (PLES_52531); urease subunit gamma: ureA (PLES_52511).
Ammonia <=> L-Glutamine. ATP + L-Glutamate + Ammonia <=> ADP + Orthophosphate + L-Glutamine (R00253, EC 6.3.1.2). Catalysed by glutamine synthetase: PLES_02921, spuB (PLES_02941), PLES_17081, PLES_32821, PLES_37631, glnA (PLES_55091), PLES_59041, PLES_59181.
(S)-Ureidoglycine <=> (S)-Ureidoglycolate. (S)-Ureidoglycine + H2O <=> (S)-Ureidoglycolate + Ammonia (R05554, EC 3.5.3.26). Catalysed by (S)-ureidoglycine aminohydrolase: PLES_41791.
Acrylic acid <=> Propenoyl-CoA. Acetyl-CoA + Acrylic acid <=> Acetate + Propenoyl-CoA (R05509, EC 2.8.3.12). Catalysed by glutaconate CoA-transferase, subunit A: PLES_02231; glutaconate CoA-transferase, subunit B: PLES_02241.
Acrylic acid <=> Acrylamide. Acrylic acid + Ammonia <=> Acrylamide + H2O (R05551, EC 3.5.1.4). Catalysed by amidase: PLES_07641, amiE (PLES_16981), PLES_46261, PLES_47201.
3'-Phosphoadenylyl sulfate <=> Adenylyl sulfate. 3'-Phosphoadenylyl sulfate + H2O <=> Adenylyl sulfate + Orthophosphate (R00508, EC 3.1.3.7). Catalysed by 3'(2'), 5'-bisphosphate nucleotidase: cysQ (PLES_55681).
O-Succinyl-L-homoserine + Hydrogen sulfide <=> L-Homocysteine + Succinate (R01288, EC 2.5.1.-). Catalysed by O-succinylhomoserine sulfhydrylase: metZ (PLES_19531).
Hydrogen sulfide <=> Polysulfide. n Hydrogen sulfide + n Quinone <=> Polysulfide + n Hydroquinone (R10152, EC 1.8.5.4). Catalysed by sulfide:quinone oxidoreductase: PLES_29581.
Thiosulfate <=> Sulfite. Thiosulfate + Cyanide ion <=> Sulfite + Thiocyanate (R01931, EC 2.8.1.1). Catalysed by thiosulfate/3-mercaptopyruvate sulfurtransferase: PLES_40201, rhdA (PLES_53421); thiosulfate sulfurtransferase: PLES_05861.
Carbamoyl phosphate <=> Ammonia + CO2. ATP + Ammonia + HCO3- <=> ADP + Carbamoyl phosphate + H2O (R00150, EC 2.7.2.2). Catalysed by carbamate kinase: arcC (PLES_55651).
D-Glucose 1-phosphate <=> UDP-glucose. UTP + D-Glucose 1-phosphate <=> Diphosphate + UDP-glucose (R00289, EC 2.7.7.9). Catalysed by UTP--glucose-1-phosphate uridylyltransferase: galU (PLES_33001).
UDP-glucose <=> UDP-glucuronate. UDP-glucose + H2O + 2 NAD+ <=> UDP-glucuronate + 2 NADH + 2 H+ (R00286, EC 1.1.1.22). Catalysed by UDPglucose 6-dehydrogenase: PLES_14741, PLES_33011.
